One subsystem of AGORA2 Cutibacterium acnes HL086PA1, a genome-scale metabolic model of Cutibacterium acnes HL086PA1, version 2.01: 117 reactions and 13 genes.

- 2-methylpropionyl-ACP,isobutyryl-ACP + proton + Malonyl-[acyl-carrier protein] -> 4-methyl-3-oxo-pentanoyl-ACP + acyl carrier protein + Carbon dioxide in the cytosol. 2-methylpropionyl-ACPmalonyl-[acyl-carrier-protein] C-acyltransferase (decarboxylating) (EC 2.3.1.41), encoded by HMPREF9591_RS03540 and (HMPREF9591_RS08360 or HMPREF9591_RS03550).
- 4-methyl-3-oxo-pentanoyl-ACP + proton + Nicotinamide adenine dinucleotide phosphate - reduced <-> 4-methyl-3-hydroxy-pentanoyl-ACP + Nicotinamide adenine dinucleotide phosphate in the cytosol. 4-methyl-3-oxo-pentanoyl-ACPNADP+ oxidoreductase (EC 1.1.1.100), encoded by HMPREF9591_RS07350 or HMPREF9591_RS08385 or HMPREF9591_RS09060 or HMPREF9591_RS00685.
- 3-methylbutanoyl-ACP,isovaleryl-ACP + proton + Malonyl-[acyl-carrier protein] -> 5-methyl-3-oxo-hexanoyl-ACP + acyl carrier protein + Carbon dioxide in the cytosol. 3-methylbutanoyl-ACPmalonyl-[acyl-carrier-protein] C-acyltransferase (decarboxylating) (EC 2.3.1.41), encoded by (HMPREF9591_RS03550 or HMPREF9591_RS08360) and HMPREF9591_RS03540.
- 5-methyl-3-oxo-hexanoyl-ACP + proton + Nicotinamide adenine dinucleotide phosphate - reduced <-> 5-methyl-3-hydroxy-hexanoyl-ACP + Nicotinamide adenine dinucleotide phosphate in the cytosol. 5-methyl-3-oxo-hexanoyl-ACPNADP+ oxidoreductase (EC 1.1.1.100), encoded by HMPREF9591_RS09060 or HMPREF9591_RS00685 or HMPREF9591_RS08385 or HMPREF9591_RS07350.
- 5-methyl-3-hydroxy-hexanoyl-ACP -> 5-methyl-trans-hex-2-enoyl-ACP + Water in the cytosol. 5-methyl-3-hydroxy-hexanoyl-ACP hydro-lyase (EC 4.2.1.59), no gene assigned.
- 5-methyl-trans-hex-2-enoyl-ACP + proton + Nicotinamide adenine dinucleotide - reduced -> 5-methyl-hexanoyl-ACP + Nicotinamide adenine dinucleotide in the cytosol. 5-methyl-trans-hex-2-enoyl-ACPNAD+ oxidoreductase (A-specific) (EC 1.3.1.9), encoded by HMPREF9591_RS09065.
- 5-methyl-hexanoyl-ACP + proton + Malonyl-[acyl-carrier protein] -> 7-methyl-3-oxo-octanoyl-ACP + acyl carrier protein + Carbon dioxide in the cytosol. 5-methyl-hexanoyl-ACPmalonyl-[acyl-carrier-protein] C-acyltransferase (decarboxylating) (EC 2.3.1.41), encoded by HMPREF9591_RS03540 and (HMPREF9591_RS08360 or HMPREF9591_RS03550).
- 7-methyl-3-oxo-octanoyl-ACP + proton + Nicotinamide adenine dinucleotide phosphate - reduced <-> 7-methyl-3-hydroxy-octanoyl-ACP + Nicotinamide adenine dinucleotide phosphate in the cytosol. 7-methyl-3-oxo-octanoyl-ACPNADP+ oxidoreductase (EC 1.1.1.100), encoded by HMPREF9591_RS07350 or HMPREF9591_RS08385 or HMPREF9591_RS00685 or HMPREF9591_RS09060.
- 7-methyl-3-hydroxy-octanoyl-ACP -> 7-methyl-trans-oct-2-enoyl-ACP + Water in the cytosol. 7-methyl-3-hydroxy-octanoyl-ACP hydro-lyase (EC 4.2.1.59), no gene assigned.
- 7-methyl-trans-oct-2-enoyl-ACP + proton + Nicotinamide adenine dinucleotide - reduced -> 7-methyl-octanoyl-ACP + Nicotinamide adenine dinucleotide in the cytosol. 7-methyl-trans-oct-2-enoyl-ACPNAD+ oxidoreductase (A-specific) (EC 1.3.1.9), encoded by HMPREF9591_RS09065.
- 7-methyl-octanoyl-ACP + proton + Malonyl-[acyl-carrier protein] -> 9-methyl-3-oxo-decanoyl-ACP + acyl carrier protein + Carbon dioxide in the cytosol. 7-methyl-octanoyl-ACPmalonyl-[acyl-carrier-protein] C-acyltransferase (decarboxylating) (EC 2.3.1.41), encoded by HMPREF9591_RS03540 and (HMPREF9591_RS03550 or HMPREF9591_RS08360).
- 9-methyl-3-oxo-decanoyl-ACP + proton + Nicotinamide adenine dinucleotide phosphate - reduced <-> 9-methyl-3-hydroxy-decanoyl-ACP + Nicotinamide adenine dinucleotide phosphate in the cytosol. 9-methyl-3-oxo-decanoyl-ACPNADP+ oxidoreductase (EC 1.1.1.100), encoded by HMPREF9591_RS09060 or HMPREF9591_RS00685 or HMPREF9591_RS07350 or HMPREF9591_RS08385.
- 9-methyl-3-hydroxy-decanoyl-ACP -> 9-methyl-trans-dec-2-enoyl-ACP + Water in the cytosol. 9-methyl-3-hydroxy-decanoyl-ACP hydro-lyase (EC 4.2.1.59), no gene assigned.
- 9-methyl-trans-dec-2-enoyl-ACP + proton + Nicotinamide adenine dinucleotide - reduced -> 9-methyl-decanoyl-ACP + Nicotinamide adenine dinucleotide in the cytosol. 9-methyl-trans-dec-2-enoyl-ACPNAD+ oxidoreductase (A-specific) (EC 1.3.1.9), encoded by HMPREF9591_RS09065.
- 9-methyl-decanoyl-ACP + proton + Malonyl-[acyl-carrier protein] -> 11-methyl-3-oxo-dodecanoyl-ACP + acyl carrier protein + Carbon dioxide in the cytosol. 9-methyl-decanoyl-ACPmalonyl-[acyl-carrier-protein] C-acyltransferase (decarboxylating) (EC 2.3.1.41), encoded by (HMPREF9591_RS08360 or HMPREF9591_RS03550) and HMPREF9591_RS03540.
- 11-methyl-3-oxo-dodecanoyl-ACP + proton + Nicotinamide adenine dinucleotide phosphate - reduced <-> 11-methyl-3-hydroxy-dodecanoyl-ACP + Nicotinamide adenine dinucleotide phosphate in the cytosol. 11-methyl-3-oxo-dodecanoyl-ACPNADP+ oxidoreductase (EC 1.1.1.100), encoded by HMPREF9591_RS09060 or HMPREF9591_RS00685 or HMPREF9591_RS07350 or HMPREF9591_RS08385.
- 11-methyl-3-hydroxy-dodecanoyl-ACP -> 11-methyl-trans-dodec-2-enoyl-ACP + Water in the cytosol. 11-methyl-3-hydroxy-dodecanoyl-ACP hydro-lyase (EC 4.2.1.59), no gene assigned.
- 11-methyl-trans-dodec-2-enoyl-ACP + proton + Nicotinamide adenine dinucleotide - reduced -> 11-methyl-dodecanoyl-ACP + Nicotinamide adenine dinucleotide in the cytosol. 11-methyl-trans-dodec-2-enoyl-ACPNAD+ oxidoreductase (A-specific) (EC 1.3.1.9), encoded by HMPREF9591_RS09065.
- 11-methyl-dodecanoyl-ACP + proton + Malonyl-[acyl-carrier protein] -> 13-methyl-3-oxo-tetra-decanoyl-ACP + acyl carrier protein + Carbon dioxide in the cytosol. 11-methyl-dodecanoyl-ACPmalonyl-[acyl-carrier-protein] C-acyltransferase (decarboxylating) (EC 2.3.1.41), encoded by (HMPREF9591_RS08360 or HMPREF9591_RS03550) and HMPREF9591_RS03540.
- 13-methyl-3-oxo-tetra-decanoyl-ACP + proton + Nicotinamide adenine dinucleotide phosphate - reduced <-> 13-methyl-3-hydroxy-tetra-decanoyl-ACP + Nicotinamide adenine dinucleotide phosphate in the cytosol. 13-methyl-3-oxo-tetra-decanoyl-ACPNADP+ oxidoreductase (EC 1.1.1.100), encoded by HMPREF9591_RS07350 or HMPREF9591_RS08385 or HMPREF9591_RS00685 or HMPREF9591_RS09060.
- 13-methyl-3-hydroxy-tetra-decanoyl-ACP -> 13-methyl-trans-tetra-dec-2-enoyl-ACP + Water in the cytosol. 13-methyl-3-hydroxy-tetra-decanoyl-ACP hydro-lyase (EC 4.2.1.59), no gene assigned.
- 13-methyl-trans-tetra-dec-2-enoyl-ACP + proton + Nicotinamide adenine dinucleotide - reduced -> 13-methyl-tetra-decanoyl-ACP + Nicotinamide adenine dinucleotide in the cytosol. 13-methyl-trans-tetra-dec-2-enoyl-ACPNAD+ oxidoreductase (A-specific) (EC 1.3.1.9), encoded by HMPREF9591_RS09065.
- 13-methyl-tetra-decanoyl-ACP + proton + Malonyl-[acyl-carrier protein] -> 15-methyl-3-oxo-hexa-decanoyl-ACP + acyl carrier protein + Carbon dioxide in the cytosol. 13-methyl-tetra-decanoyl-ACPmalonyl-[acyl-carrier-protein] C-acyltransferase (decarboxylating) (EC 2.3.1.41), encoded by HMPREF9591_RS03540 and (HMPREF9591_RS03550 or HMPREF9591_RS08360).
- 15-methyl-3-oxo-hexa-decanoyl-ACP + proton + Nicotinamide adenine dinucleotide phosphate - reduced <-> 15-methyl-3-hydroxy-hexa-decanoyl-ACP + Nicotinamide adenine dinucleotide phosphate in the cytosol. 15-methyl-3-oxo-hexa-decanoyl-ACPNADP+ oxidoreductase (EC 1.1.1.100), encoded by HMPREF9591_RS09060 or HMPREF9591_RS00685 or HMPREF9591_RS07350 or HMPREF9591_RS08385.
- 15-methyl-3-hydroxy-hexa-decanoyl-ACP -> 15-methyl-trans-hexa-dec-2-enoyl-ACP + Water in the cytosol. 15-methyl-3-hydroxy-hexa-decanoyl-ACP hydro-lyase (EC 4.2.1.59), no gene assigned.
- 15-methyl-trans-hexa-dec-2-enoyl-ACP + proton + Nicotinamide adenine dinucleotide - reduced -> 15-methyl-hexa-decanoyl-ACP + Nicotinamide adenine dinucleotide in the cytosol. 15-methyl-trans-hexa-dec-2-enoyl-ACPNAD+ oxidoreductase (A-specific) (EC 1.3.1.9), encoded by HMPREF9591_RS09065.
- 2-methylbutanoyl-ACP,2-methylbutyryl-ACP + proton + Malonyl-[acyl-carrier protein] -> 4-methyl-3-oxo-hexanoyl-ACP + acyl carrier protein + Carbon dioxide in the cytosol. 4-methyl-3-oxo-hexanoyl-ACPmalonyl-[acyl-carrier-protein] C-acyltransferase (decarboxylating) (EC 2.3.1.41), encoded by HMPREF9591_RS03540 and (HMPREF9591_RS08360 or HMPREF9591_RS03550).
- 4-methyl-3-oxo-hexanoyl-ACP + proton + Nicotinamide adenine dinucleotide phosphate - reduced <-> 4-methyl-3-hydroxy-hexanoyl-ACP + Nicotinamide adenine dinucleotide phosphate in the cytosol. 4-methyl-3-oxo-hexanoyl-ACPNADP+ oxidoreductase (EC 1.1.1.100), encoded by HMPREF9591_RS09060 or HMPREF9591_RS00685 or HMPREF9591_RS08385 or HMPREF9591_RS07350.
- 4-methyl-3-hydroxy-hexanoyl-ACP -> 4-methyl-trans-hex-2-enoyl-ACP + Water in the cytosol. 4-methyl-3-hydroxy-hexanoyl-ACP hydro-lyase (EC 4.2.1.59), no gene assigned.
- 4-methyl-trans-hex-2-enoyl-ACP + proton + Nicotinamide adenine dinucleotide - reduced -> 4-methyl-hexanoyl-ACP + Nicotinamide adenine dinucleotide in the cytosol. 4-methyl-trans-hex-2-enoyl-ACPNAD+ oxidoreductase (A-specific) (EC 1.3.1.9), encoded by HMPREF9591_RS09065.
- 4-methyl-hexanoyl-ACP + proton + Malonyl-[acyl-carrier protein] -> 6-methyl-3-oxo-octanoyl-ACP + acyl carrier protein + Carbon dioxide in the cytosol. 4-methyl-hexanoyl-ACPmalonyl-[acyl-carrier-protein] C-acyltransferase (decarboxylating) (EC 2.3.1.41), encoded by (HMPREF9591_RS08360 or HMPREF9591_RS03550) and HMPREF9591_RS03540.
- 6-methyl-3-oxo-octanoyl-ACP + proton + Nicotinamide adenine dinucleotide phosphate - reduced <-> 6-methyl-3-hydroxy-octanoyl-ACP + Nicotinamide adenine dinucleotide phosphate in the cytosol. 6-methyl-3-oxo-octanoyl-ACPNADP+ oxidoreductase (EC 1.1.1.100), encoded by HMPREF9591_RS00685 or HMPREF9591_RS09060 or HMPREF9591_RS07350 or HMPREF9591_RS08385.
- 6-methyl-3-hydroxy-octanoyl-ACP -> 6-methyl-trans-oct-2-enoyl-ACP + Water in the cytosol. 6-methyl-3-hydroxy-octanoyl-ACP hydro-lyase (EC 4.2.1.59), no gene assigned.
- 6-methyl-trans-oct-2-enoyl-ACP + proton + Nicotinamide adenine dinucleotide - reduced -> 6-methyl-octanoyl-ACP + Nicotinamide adenine dinucleotide in the cytosol. 6-methyl-trans-oct-2-enoyl-ACPNAD+ oxidoreductase (A-specific) (EC 1.3.1.9), encoded by HMPREF9591_RS09065.
- 6-methyl-octanoyl-ACP + proton + Malonyl-[acyl-carrier protein] -> 8-methyl-3-oxo-decanoyl-ACP + acyl carrier protein + Carbon dioxide in the cytosol. 6-methyl-octanoyl-ACPmalonyl-[acyl-carrier-protein] C-acyltransferase (decarboxylating) (EC 2.3.1.41), encoded by HMPREF9591_RS03540 and (HMPREF9591_RS08360 or HMPREF9591_RS03550).
- 8-methyl-3-oxo-decanoyl-ACP + proton + Nicotinamide adenine dinucleotide phosphate - reduced <-> 8-methyl-3-hydroxy-decanoyl-ACP + Nicotinamide adenine dinucleotide phosphate in the cytosol. 8-methyl-3-oxo-decanoyl-ACPNADP+ oxidoreductase (EC 1.1.1.100), encoded by HMPREF9591_RS07350 or HMPREF9591_RS08385 or HMPREF9591_RS09060 or HMPREF9591_RS00685.
- 8-methyl-3-hydroxy-decanoyl-ACP -> 8-methyl-trans-dec-2-enoyl-ACP + Water in the cytosol. 8-methyl-3-hydroxy-decanoyl-ACP hydro-lyase (EC 4.2.1.59), no gene assigned.
- 8-methyl-trans-dec-2-enoyl-ACP + proton + Nicotinamide adenine dinucleotide - reduced -> 8-methyl-decanoyl-ACP + Nicotinamide adenine dinucleotide in the cytosol. 8-methyl-trans-dec-2-enoyl-ACPNAD+ oxidoreductase (A-specific) (EC 1.3.1.9), encoded by HMPREF9591_RS09065.
- 8-methyl-decanoyl-ACP + proton + Malonyl-[acyl-carrier protein] -> 10-methyl-3-oxo-dodecanoyl-ACP + acyl carrier protein + Carbon dioxide in the cytosol. 8-methyl-decanoyl-ACPmalonyl-[acyl-carrier-protein] C-acyltransferase (decarboxylating) (EC 2.3.1.41), encoded by HMPREF9591_RS03540 and (HMPREF9591_RS03550 or HMPREF9591_RS08360).
- 10-methyl-3-oxo-dodecanoyl-ACP + proton + Nicotinamide adenine dinucleotide phosphate - reduced <-> 10-methyl-3-hydroxy-dodecanoyl-ACP + Nicotinamide adenine dinucleotide phosphate in the cytosol. 10-methyl-3-oxo-dodecanoyl-ACPNADP+ oxidoreductase (EC 1.1.1.100), encoded by HMPREF9591_RS09060 or HMPREF9591_RS00685 or HMPREF9591_RS07350 or HMPREF9591_RS08385.
- 10-methyl-3-hydroxy-dodecanoyl-ACP -> 10-methyl-trans-dodec-2-enoyl-ACP + Water in the cytosol. 10-methyl-3-hydroxy-dodecanoyl-ACP hydro-lyase (EC 4.2.1.59), no gene assigned.
- 10-methyl-trans-dodec-2-enoyl-ACP + proton + Nicotinamide adenine dinucleotide - reduced -> 10-methyl-dodecanoyl-ACP + Nicotinamide adenine dinucleotide in the cytosol. 10-methyl-trans-dodec-2-enoyl-ACPNAD+ oxidoreductase (A-specific) (EC 1.3.1.9), encoded by HMPREF9591_RS09065.
- 10-methyl-dodecanoyl-ACP + proton + Malonyl-[acyl-carrier protein] -> 12-methyl-3-oxo-tetra-decanoyl-ACP + acyl carrier protein + Carbon dioxide in the cytosol. 10-methyl-dodecanoyl-ACPmalonyl-[acyl-carrier-protein] C-acyltransferase (decarboxylating) (EC 2.3.1.41), encoded by HMPREF9591_RS03540 and (HMPREF9591_RS03550 or HMPREF9591_RS08360).
- 12-methyl-3-oxo-tetra-decanoyl-ACP + proton + Nicotinamide adenine dinucleotide phosphate - reduced <-> 12-methyl-3-hydroxy-tetra-decanoyl-ACP + Nicotinamide adenine dinucleotide phosphate in the cytosol. 12-methyl-3-oxo-tetra-decanoyl-ACPNADP+ oxidoreductase (EC 1.1.1.100), encoded by HMPREF9591_RS00685 or HMPREF9591_RS09060 or HMPREF9591_RS07350 or HMPREF9591_RS08385.
- 12-methyl-3-hydroxy-tetra-decanoyl-ACP -> 12-methyl-trans-tetra-dec-2-enoyl-ACP + Water in the cytosol. 12-methyl-3-hydroxy-tetra-decanoyl-ACP hydro-lyase (EC 4.2.1.59), no gene assigned.
- 12-methyl-trans-tetra-dec-2-enoyl-ACP + proton + Nicotinamide adenine dinucleotide - reduced -> 12-methyl-tetra-decanoyl-ACP + Nicotinamide adenine dinucleotide in the cytosol. 12-methyl-trans-tetra-dec-2-enoyl-ACPNAD+ oxidoreductase (A-specific) (EC 1.3.1.9), encoded by HMPREF9591_RS09065.
- 12-methyl-tetra-decanoyl-ACP + proton + Malonyl-[acyl-carrier protein] -> 14-methyl-3-oxo-hexa-decanoyl-ACP + acyl carrier protein + Carbon dioxide in the cytosol. 12-methyl-tetra-decanoyl-ACPmalonyl-[acyl-carrier-protein] C-acyltransferase (decarboxylating) (EC 2.3.1.41), encoded by HMPREF9591_RS03540 and (HMPREF9591_RS03550 or HMPREF9591_RS08360).
- 14-methyl-3-oxo-hexa-decanoyl-ACP + proton + Nicotinamide adenine dinucleotide phosphate - reduced <-> 14-methyl-3-hydroxy-hexa-decanoyl-ACP + Nicotinamide adenine dinucleotide phosphate in the cytosol. 14-methyl-3-oxo-hexa-decanoyl-ACPNADP+ oxidoreductase (EC 1.1.1.100), encoded by HMPREF9591_RS07350 or HMPREF9591_RS08385 or HMPREF9591_RS00685 or HMPREF9591_RS09060.
- 14-methyl-3-hydroxy-hexa-decanoyl-ACP -> 14-methyl-trans-hexa-dec-2-enoyl-ACP + Water in the cytosol. 14-methyl-3-hydroxy-hexa-decanoyl-ACP hydro-lyase (EC 4.2.1.59), no gene assigned.
- 14-methyl-trans-hexa-dec-2-enoyl-ACP + proton + Nicotinamide adenine dinucleotide - reduced -> 14-methyl-hexa-decanoyl-ACP + Nicotinamide adenine dinucleotide in the cytosol. 14-methyl-trans-hexa-dec-2-enoyl-ACPNAD+ oxidoreductase (A-specific) (EC 1.3.1.9), encoded by HMPREF9591_RS09065.
- 10-methyl-trans-undec-2-enoyl-ACP + proton + Nicotinamide adenine dinucleotide - reduced -> 10-methyl-undecanoyl-ACP + Nicotinamide adenine dinucleotide in the cytosol. 10-methyl-trans-undec-2-enoyl-ACPNAD+ oxidoreductase (A-specific) (EC 1.3.1.9), encoded by HMPREF9591_RS09065.
- 10-methyl-undecanoyl-ACP + proton + Malonyl-[acyl-carrier protein] -> 12-methyl-3-oxo-tridecanoyl-ACP + acyl carrier protein + Carbon dioxide in the cytosol. 10-methyl-undecanoyl-ACPmalonyl-[acyl-carrier-protein] C-acyltransferase (decarboxylating) (EC 2.3.1.41), encoded by HMPREF9591_RS03540 and (HMPREF9591_RS03550 or HMPREF9591_RS08360).
- 12-methyl-3-oxo-tridecanoyl-ACP + proton + Nicotinamide adenine dinucleotide phosphate - reduced <-> 12-methyl-3-hydroxy-tridecanoyl-ACP + Nicotinamide adenine dinucleotide phosphate in the cytosol. 12-methyl-3-oxo-tridecanoyl-ACPNADP+ oxidoreductase (EC 1.1.1.100), encoded by HMPREF9591_RS09060 or HMPREF9591_RS00685 or HMPREF9591_RS08385 or HMPREF9591_RS07350.
- 12-methyl-trans-tridec-2-enoyl-ACP + proton + Nicotinamide adenine dinucleotide - reduced -> 12-methyl-tridecanoyl-ACP + Nicotinamide adenine dinucleotide in the cytosol. 12-methyl-trans-tridec-2-enoyl-ACPNAD+ oxidoreductase (A-specific) (EC 1.3.1.9), encoded by HMPREF9591_RS09065.
- 12-methyl-tridecanoyl-ACP + proton + Malonyl-[acyl-carrier protein] -> 14-methyl-3-oxo-pentadecanoyl-ACP + acyl carrier protein + Carbon dioxide in the cytosol. 12-methyl-tridecanoyl-ACPmalonyl-[acyl-carrier-protein] C-acyltransferase (decarboxylating) (EC 2.3.1.41), encoded by (HMPREF9591_RS03550 or HMPREF9591_RS08360) and HMPREF9591_RS03540.
- 14-methyl-3-oxo-pentadecanoyl-ACP + proton + Nicotinamide adenine dinucleotide phosphate - reduced <-> 14-methyl-3-hydroxy-pentadecanoyl-ACP + Nicotinamide adenine dinucleotide phosphate in the cytosol. 14-methyl-3-oxo-pentadecanoyl-ACPNADP+ oxidoreductase (EC 1.1.1.100), encoded by HMPREF9591_RS00685 or HMPREF9591_RS09060 or HMPREF9591_RS07350 or HMPREF9591_RS08385.
- 14-methyl-trans-pentadec-2-enoyl-ACP + proton + Nicotinamide adenine dinucleotide - reduced -> 14-methyl-pentadecanoyl-ACP + Nicotinamide adenine dinucleotide in the cytosol. 14-methyl-trans-pentadec-2-enoyl-ACPNAD+ oxidoreductase (A-specific) (EC 1.3.1.9), encoded by HMPREF9591_RS09065.
- 4-methyl-trans-pent-2-enoyl-ACP + proton + Nicotinamide adenine dinucleotide - reduced -> 4-methyl-pentanoyl-ACP + Nicotinamide adenine dinucleotide in the cytosol. 4-methyl-trans-pent-2-enoyl-ACPNAD+ oxidoreductase (A-specific) (EC 1.3.1.9), encoded by HMPREF9591_RS09065.
- 4-methyl-pentanoyl-ACP + proton + Malonyl-[acyl-carrier protein] -> 6-methyl-3-oxo-heptanoyl-ACP + acyl carrier protein + Carbon dioxide in the cytosol. 4-methyl-pentanoyl-ACPmalonyl-[acyl-carrier-protein] C-acyltransferase (decarboxylating) (EC 2.3.1.41), encoded by HMPREF9591_RS03540 and (HMPREF9591_RS08360 or HMPREF9591_RS03550).
- 6-methyl-3-oxo-heptanoyl-ACP + proton + Nicotinamide adenine dinucleotide phosphate - reduced <-> 6-methyl-3-hydroxy-heptanoyl-ACP + Nicotinamide adenine dinucleotide phosphate in the cytosol. 6-methyl-3-oxo-heptanoyl-ACPNADP+ oxidoreductase (EC 1.1.1.100), encoded by HMPREF9591_RS00685 or HMPREF9591_RS09060 or HMPREF9591_RS07350 or HMPREF9591_RS08385.
- 6-methyl-trans-hept-2-enoyl-ACP + proton + Nicotinamide adenine dinucleotide - reduced -> 6-methyl-heptanoyl-ACP + Nicotinamide adenine dinucleotide in the cytosol. 6-methyl-trans-hept-2-enoyl-ACPNAD+ oxidoreductase (A-specific) (EC 1.3.1.9), encoded by HMPREF9591_RS09065.
- 6-methyl-heptanoyl-ACP + proton + Malonyl-[acyl-carrier protein] -> 8-methyl-3-oxo-nonanoyl-ACP + acyl carrier protein + Carbon dioxide in the cytosol. 6-methyl-heptanoyl-ACPmalonyl-[acyl-carrier-protein] C-acyltransferase (decarboxylating) (EC 2.3.1.41), encoded by (HMPREF9591_RS03550 or HMPREF9591_RS08360) and HMPREF9591_RS03540.
- 8-methyl-3-oxo-nonanoyl-ACP + proton + Nicotinamide adenine dinucleotide phosphate - reduced <-> 8-methyl-3-hydroxy-nonanoyl-ACP + Nicotinamide adenine dinucleotide phosphate in the cytosol. 8-methyl-3-oxo-nonanoyl-ACPNADP+ oxidoreductase (EC 1.1.1.100), encoded by HMPREF9591_RS08385 or HMPREF9591_RS07350 or HMPREF9591_RS00685 or HMPREF9591_RS09060.
- 8-methyl-trans-non-2-enoyl-ACP + proton + Nicotinamide adenine dinucleotide - reduced -> 8-methyl-nonanoyl-ACP + Nicotinamide adenine dinucleotide in the cytosol. 8-methyl-trans-non-2-enoyl-ACPNAD+ oxidoreductase (A-specific) (EC 1.3.1.9), encoded by HMPREF9591_RS09065.
- 8-methyl-nonanoyl-ACP + proton + Malonyl-[acyl-carrier protein] -> 10-methyl-3-oxo-undecanoyl-ACP + acyl carrier protein + Carbon dioxide in the cytosol. 8-methyl-nonanoyl-ACPmalonyl-[acyl-carrier-protein] C-acyltransferase (decarboxylating) (EC 2.3.1.41), encoded by (HMPREF9591_RS03550 or HMPREF9591_RS08360) and HMPREF9591_RS03540.
- 10-methyl-3-oxo-undecanoyl-ACP + proton + Nicotinamide adenine dinucleotide phosphate - reduced <-> 10-methyl-3-hydroxy-undecanoyl-ACP + Nicotinamide adenine dinucleotide phosphate in the cytosol. 10-methyl-3-oxo-undecanoyl-ACPNADP+ oxidoreductase (EC 1.1.1.100), encoded by HMPREF9591_RS07350 or HMPREF9591_RS08385 or HMPREF9591_RS09060 or HMPREF9591_RS00685.
- (S)-3-hydroxybutanoyl-CoA(4-) <-> crotonoyl-CoA(4-) + Water in the cytosol. 3-hydroxyacyl-CoA dehydratase (3-hydroxybutanoyl-CoA) (EC 4.2.1.17), encoded by WP_002515985.1.
- 2-Methylprop-2-enoyl-CoA + Water -> (S)-3-Hydroxyisobutyryl-CoA in the cytosol. 3-hydroxyacyl-CoA dehydratase (3-hydroxyisobutyryl-CoA) (EC 4.2.1.17), encoded by WP_002515985.1.
- (S)-3-Hydroxyoctanoyl-CoA <-> Water + trans-Oct-2-enoyl-CoA in the cytosol. 3-hydroxyacyl-CoA dehydratase (3-hydroxyoctanoyl-CoA) (EC 4.2.1.17), encoded by WP_002515985.1.
- (S)-3-Hydroxydecanoyl-CoA <-> trans-Dec-2-enoyl-CoA + Water in the cytosol. 3-hydroxyacyl-CoA dehydratase (3-hydroxydecanoyl-CoA) (EC 4.2.1.17), encoded by WP_002515985.1.
- (S)-3-Hydroxydodecanoyl-CoA <-> trans-Dodec-2-enoyl-CoA + Water in the cytosol. 3-hydroxyacyl-CoA dehydratase (3-hydroxydodecanoyl-CoA) (EC 4.2.1.17), encoded by WP_002515985.1.
- (S)-3-Hydroxytetradecanoyl-CoA <-> Water + trans-Tetradec-2-enoyl-CoA in the cytosol. 3-hydroxyacyl-CoA dehydratase (3-hydroxytetradecanoyl-CoA) (EC 4.2.1.17), encoded by WP_002515985.1.
- (S)-3-Hydroxyhexadecanoyl-CoA <-> Water + trans-Hexadec-2-enoyl-CoA in the cytosol. 3-hydroxyacyl-CoA dehydratase (3-hydroxyhexadecanoyl-CoA) (EC 4.2.1.17), encoded by WP_002515985.1.
- 2-methylcrotonoyl-CoA(4-) + Water <-> (2S,3S)-3-hydroxy-2-methylbutanoyl-CoA(4-) in the cytosol. 2-Methylprop-2-enoyl-CoA (2-Methylbut-2-enoyl-CoA) (EC 4.2.1.17), encoded by WP_002515985.1.
- ATP + Coenzyme A + tetradecanoate (n-C14:0) -> AMP + Diphosphate + Tetradecanoyl-CoA (n-C14:0CoA) in the cytosol. Fatty-Acid- Coenzyme A Ligase (Tetradecanoate) (EC 6.2.1.3), encoded by HMPREF9591_RS05735 or HMPREF9591_RS08415 or HMPREF9591_RS08740 or HMPREF9591_RS00275.
- ATP + Coenzyme A + Hexadecanoate (n-C16:0) -> AMP + Palmitoyl-CoA (n-C16:0CoA) + Diphosphate in the cytosol. C160 Fatty Acid Activation (EC 6.2.1.3), encoded by HMPREF9591_RS00275 or HMPREF9591_RS08415 or HMPREF9591_RS08740 or HMPREF9591_RS05735.
- ATP + Coenzyme A + Hexadecenoate (n-C16:1) <-> AMP + Hexadecenoyl-CoA (n-C16:1CoA) + Diphosphate in the cytosol. Fatty-Acid- Coenzyme A Ligase (Hexadecenoate), encoded by HMPREF9591_RS00275 or HMPREF9591_RS08415 or HMPREF9591_RS08740 or HMPREF9591_RS05735.
- ATP + Coenzyme A + octadecanoate (n-C18:0) -> AMP + Diphosphate + Stearoyl-CoA (n-C18:0CoA) in the cytosol. C180 Fatty Acid Activation (EC 6.2.1.3), encoded by HMPREF9591_RS05735 or HMPREF9591_RS08740 or HMPREF9591_RS08415 or HMPREF9591_RS00275.
- ATP + Coenzyme A + octadecenoate (n-C18:1) -> AMP + Octadecenoyl-CoA (n-C18:1CoA) + Diphosphate in the cytosol. C181 Fatty Acid Activation (EC 6.2.1.3), encoded by HMPREF9591_RS05735 or HMPREF9591_RS08415 or HMPREF9591_RS08740 or HMPREF9591_RS00275.
- ATP + Coenzyme A + Fatty acid (Anteiso-C15:0) <-> fa4coa,Anteiso-C15:0 CoA Anteisopentadecanoyl-CoA + AMP + Diphosphate in the cytosol. fatty-acid--CoA ligase (ANTEISO15) (EC 6.2.1.3), encoded by HMPREF9591_RS00275 or HMPREF9591_RS05735 or HMPREF9591_RS08740 or HMPREF9591_RS08415.
- ATP + Coenzyme A + Fatty acid (Anteiso-C17:0) <-> fa12coa,Anteiso-C17:0 CoA Anteisoheptadecanoyl-CoA + AMP + Diphosphate in the cytosol. fatty-acid--CoA ligase (ANTEISO17) (EC 6.2.1.3), encoded by HMPREF9591_RS00275 or HMPREF9591_RS08415 or HMPREF9591_RS08740 or HMPREF9591_RS05735.
- ATP + Coenzyme A + Fatty acid (Iso-C14:0) <-> AMP + fa1coa,Iso-C14:0 CoA Isotetradecanoyl-CoA + Diphosphate in the cytosol. fatty-acid--CoA ligase (ISO14) (EC 6.2.1.3), encoded by HMPREF9591_RS00275 or HMPREF9591_RS08740 or HMPREF9591_RS08415 or HMPREF9591_RS05735.
- ATP + Coenzyme A + Fatty acid (Iso-C15:0) <-> AMP + fa3coa,Iso-C15:0 CoA Isopentadecanoyl-CoA + Diphosphate in the cytosol. fatty-acid--CoA ligase (ISO15) (EC 6.2.1.3), encoded by HMPREF9591_RS08740 or HMPREF9591_RS08415 or HMPREF9591_RS05735 or HMPREF9591_RS00275.
- ATP + Coenzyme A + Fatty acid (iso-C16:0) <-> AMP + fa6coa,Iso-C16:0 CoA Isohexadecanoyl-CoA + Diphosphate in the cytosol. fatty-acid--CoA ligase (ISO16) (EC 6.2.1.3), encoded by HMPREF9591_RS00275 or HMPREF9591_RS05735 or HMPREF9591_RS08415 or HMPREF9591_RS08740.
- ATP + Coenzyme A + Fatty acid (Iso-C17:0) <-> AMP + fa11coa, Iso-C17:0 CoA Isoheptadecanoyl-CoA + Diphosphate in the cytosol. fatty-acid--CoA ligase (ISO17) (EC 6.2.1.3), encoded by HMPREF9591_RS08740 or HMPREF9591_RS08415 or HMPREF9591_RS05735 or HMPREF9591_RS00275.
- Acetyl-ACP + proton + Malonyl-[acyl-carrier protein] -> acyl carrier protein + Acetoacetyl-ACP + Carbon dioxide in the cytosol. beta-ketoacyl-ACP synthase (EC 2.3.1.41), encoded by HMPREF9591_RS03540 and (HMPREF9591_RS03550 or HMPREF9591_RS08360).
- Acetoacetyl-ACP + proton + Nicotinamide adenine dinucleotide phosphate - reduced <-> (3R)-3-Hydroxyacyl-[acyl-carrier protein] + Nicotinamide adenine dinucleotide phosphate in the cytosol. 3-oxoacyl-[acyl-carrier-protein] reductase (n-C4:0) (EC 1.1.1.100), encoded by HMPREF9591_RS08385 or HMPREF9591_RS07350 or HMPREF9591_RS00685 or HMPREF9591_RS09060.
- (3R)-3-Hydroxyacyl-[acyl-carrier protein] -> But-2-enoyl-[acyl-carrier protein] + Water in the cytosol. 3-hydroxyacyl-[acyl-carrier-protein] dehydratase (n-C4:0) (EC 4.2.1.59), no gene assigned.
- But-2-enoyl-[acyl-carrier protein] + proton + Nicotinamide adenine dinucleotide - reduced -> Butyryl-ACP (n-C4:0ACP) + Nicotinamide adenine dinucleotide in the cytosol. enoyl-[acyl-carrier-protein] reductase (NADH) (n-C4:0) (EC 1.3.1.9), encoded by HMPREF9591_RS09065.
- Butyryl-ACP (n-C4:0ACP) + proton + Malonyl-[acyl-carrier protein] -> 3-Oxohexanoyl-[acyl-carrier protein] + acyl carrier protein + Carbon dioxide in the cytosol. 3-oxoacyl-[acyl-carrier-protein] synthase (n-C6:0) (EC 2.3.1.41), encoded by HMPREF9591_RS03540 and (HMPREF9591_RS03550 or HMPREF9591_RS08360).
- 3-Oxohexanoyl-[acyl-carrier protein] + proton + Nicotinamide adenine dinucleotide phosphate - reduced <-> (R)-3-Hydroxyhexanoyl-[acyl-carrier protein] + Nicotinamide adenine dinucleotide phosphate in the cytosol. 3-oxoacyl-[acyl-carrier-protein] reductase (n-C6:0) (EC 1.1.1.100), encoded by HMPREF9591_RS07350 or HMPREF9591_RS08385 or HMPREF9591_RS09060 or HMPREF9591_RS00685.
- (R)-3-Hydroxyhexanoyl-[acyl-carrier protein] -> Water + trans-Hex-2-enoyl-[acyl-carrier protein] in the cytosol. 3-hydroxyacyl-[acyl-carrier-protein] dehydratase (n-C6:0) (EC 4.2.1.59), no gene assigned.
- proton + Nicotinamide adenine dinucleotide - reduced + trans-Hex-2-enoyl-[acyl-carrier protein] -> Hexanoyl-ACP (n-C6:0ACP) + Nicotinamide adenine dinucleotide in the cytosol. enoyl-[acyl-carrier-protein] reductase (NADH) (n-C6:0) (EC 1.3.1.9), encoded by HMPREF9591_RS09065.
- proton + Hexanoyl-ACP (n-C6:0ACP) + Malonyl-[acyl-carrier protein] -> 3-Oxooctanoyl-[acyl-carrier protein] + acyl carrier protein + Carbon dioxide in the cytosol. 3-oxoacyl-[acyl-carrier-protein] synthase (n-C8:0) (EC 2.3.1.41), encoded by HMPREF9591_RS03540 and (HMPREF9591_RS08360 or HMPREF9591_RS03550).
- 3-Oxooctanoyl-[acyl-carrier protein] + proton + Nicotinamide adenine dinucleotide phosphate - reduced <-> (R)-3-Hydroxyoctanoyl-[acyl-carrier protein] + Nicotinamide adenine dinucleotide phosphate in the cytosol. 3-oxoacyl-[acyl-carrier-protein] reductase (n-C8:0) (EC 1.1.1.100), encoded by HMPREF9591_RS00685 or HMPREF9591_RS09060 or HMPREF9591_RS07350 or HMPREF9591_RS08385.
- (R)-3-Hydroxyoctanoyl-[acyl-carrier protein] -> Water + trans-Oct-2-enoyl-[acyl-carrier protein] in the cytosol. 3-hydroxyacyl-[acyl-carrier-protein] dehydratase (n-C8:0) (EC 4.2.1.59), no gene assigned.
- proton + Nicotinamide adenine dinucleotide - reduced + trans-Oct-2-enoyl-[acyl-carrier protein] -> Nicotinamide adenine dinucleotide + Octanoyl-ACP (n-C8:0ACP) in the cytosol. enoyl-[acyl-carrier-protein] reductase (NADH) (n-C8:0) (EC 1.3.1.9), encoded by HMPREF9591_RS09065.
- proton + Malonyl-[acyl-carrier protein] + Octanoyl-ACP (n-C8:0ACP) -> 3-Oxodecanoyl-[acyl-carrier protein] + acyl carrier protein + Carbon dioxide in the cytosol. 3-oxoacyl-[acyl-carrier-protein] synthase (n-C10:0) (EC 2.3.1.41), encoded by HMPREF9591_RS03540 and (HMPREF9591_RS08360 or HMPREF9591_RS03550).
- 3-Oxodecanoyl-[acyl-carrier protein] + proton + Nicotinamide adenine dinucleotide phosphate - reduced <-> (R)-3-Hydroxydecanoyl-[acyl-carrier protein] + Nicotinamide adenine dinucleotide phosphate in the cytosol. 3-oxoacyl-[acyl-carrier-protein] reductase (n-C10:0) (EC 1.1.1.100), encoded by HMPREF9591_RS08385 or HMPREF9591_RS07350 or HMPREF9591_RS09060 or HMPREF9591_RS00685.
- (R)-3-Hydroxydecanoyl-[acyl-carrier protein] -> Water + trans-Dec-2-enoyl-[acyl-carrier protein] in the cytosol. 3-hydroxyacyl-[acyl-carrier-protein] dehydratase (n-C10:0) (EC 4.2.1.59), no gene assigned.
- proton + Nicotinamide adenine dinucleotide - reduced + trans-Dec-2-enoyl-[acyl-carrier protein] -> Decanoyl-ACP (n-C10:0ACP) + Nicotinamide adenine dinucleotide in the cytosol. enoyl-[acyl-carrier-protein] reductase (NADH) (n-C10:0) (EC 1.3.1.9), encoded by HMPREF9591_RS09065.
- Decanoyl-ACP (n-C10:0ACP) + proton + Malonyl-[acyl-carrier protein] -> 3-Oxododecanoyl-[acyl-carrier protein] + acyl carrier protein + Carbon dioxide in the cytosol. 3-oxoacyl-[acyl-carrier-protein] synthase (n-C12:0) (EC 2.3.1.41), encoded by (HMPREF9591_RS08360 or HMPREF9591_RS03550) and HMPREF9591_RS03540.
- 3-Oxododecanoyl-[acyl-carrier protein] + proton + Nicotinamide adenine dinucleotide phosphate - reduced <-> (R)-3-Hydroxydodecanoyl-[acyl-carrier protein] + Nicotinamide adenine dinucleotide phosphate in the cytosol. 3-oxoacyl-[acyl-carrier-protein] reductase (n-C12:0) (EC 1.1.1.100), encoded by HMPREF9591_RS08385 or HMPREF9591_RS07350 or HMPREF9591_RS00685 or HMPREF9591_RS09060.
- (R)-3-Hydroxydodecanoyl-[acyl-carrier protein] -> Water + trans-Dodec-2-enoyl-[acyl-carrier protein] in the cytosol. 3-hydroxyacyl-[acyl-carrier-protein] dehydratase (n-C12:0) (EC 4.2.1.59), no gene assigned.
- proton + Nicotinamide adenine dinucleotide - reduced + trans-Dodec-2-enoyl-[acyl-carrier protein] -> Dodecanoyl-ACP (n-C12:0ACP) + Nicotinamide adenine dinucleotide in the cytosol. enoyl-[acyl-carrier-protein] reductase (NADH) (n-C12:0) (EC 1.3.1.9), encoded by HMPREF9591_RS09065.
- Dodecanoyl-ACP (n-C12:0ACP) + proton + Malonyl-[acyl-carrier protein] -> 3-Oxotetradecanoyl-[acyl-carrier protein] + acyl carrier protein + Carbon dioxide in the cytosol. 3-oxoacyl-[acyl-carrier-protein] synthase (n-C14:0) (EC 2.3.1.41), encoded by HMPREF9591_RS03540 and (HMPREF9591_RS08360 or HMPREF9591_RS03550).
- 3-Oxotetradecanoyl-[acyl-carrier protein] + proton + Nicotinamide adenine dinucleotide phosphate - reduced <-> (R)-3-Hydroxytetradecanoyl-[acyl-carrier protein] + Nicotinamide adenine dinucleotide phosphate in the cytosol. 3-oxoacyl-[acyl-carrier-protein] reductase (n-C14:0) (EC 1.1.1.100), encoded by HMPREF9591_RS08385 or HMPREF9591_RS07350 or HMPREF9591_RS00685 or HMPREF9591_RS09060.
- (R)-3-Hydroxytetradecanoyl-[acyl-carrier protein] -> Water + trans-Tetradec-2-enoyl-[acyl-carrier protein] in the cytosol. 3-hydroxyacyl-[acyl-carrier-protein] dehydratase (n-C14:0) (EC 4.2.1.59), no gene assigned.
- proton + Nicotinamide adenine dinucleotide - reduced + trans-Tetradec-2-enoyl-[acyl-carrier protein] -> Myristoyl-ACP (n-C14:0ACP) + Nicotinamide adenine dinucleotide in the cytosol. enoyl-[acyl-carrier-protein] reductase (NADH) (n-C14:0) (EC 1.3.1.9), encoded by HMPREF9591_RS09065.
- proton + Malonyl-[acyl-carrier protein] + Myristoyl-ACP (n-C14:0ACP) -> 3-Oxohexadecanoyl-[acyl-carrier protein] + acyl carrier protein + Carbon dioxide in the cytosol. 3-oxoacyl-[acyl-carrier-protein] synthase (n-C16:0) (EC 2.3.1.41), encoded by (HMPREF9591_RS03550 or HMPREF9591_RS08360) and HMPREF9591_RS03540.
- 3-Oxohexadecanoyl-[acyl-carrier protein] + proton + Nicotinamide adenine dinucleotide phosphate - reduced <-> R-3-hydroxypalmitoyl-[acyl-carrier protein] + Nicotinamide adenine dinucleotide phosphate in the cytosol. 3-oxoacyl-[acyl-carrier-protein] reductase (n-C16:0) (EC 1.1.1.100), encoded by HMPREF9591_RS08385 or HMPREF9591_RS07350 or HMPREF9591_RS09060 or HMPREF9591_RS00685.
- R-3-hydroxypalmitoyl-[acyl-carrier protein] -> Water + trans-Hexadec-2-enoyl-[acyl-carrier protein] in the cytosol. 3-hydroxyacyl-[acyl-carrier-protein] dehydratase (n-C16:0) (EC 4.2.1.59), no gene assigned.
- proton + Nicotinamide adenine dinucleotide - reduced + trans-Hexadec-2-enoyl-[acyl-carrier protein] -> Nicotinamide adenine dinucleotide + Palmitoyl-ACP (n-C16:0ACP) in the cytosol. enoyl-[acyl-carrier-protein] reductase (NADH) (n-C16:0) (EC 1.3.1.9), encoded by HMPREF9591_RS09065.
- proton + Malonyl-[acyl-carrier protein] + Palmitoyl-ACP (n-C16:0ACP) -> 3-Oxooctadecanoyl-[acyl-carrier protein] + acyl carrier protein + Carbon dioxide in the cytosol. 3-oxoacyl-[acyl-carrier-protein] synthase (n-C18:0) (EC 2.3.1.41), encoded by HMPREF9591_RS03540 and (HMPREF9591_RS08360 or HMPREF9591_RS03550).
- 3-Oxooctadecanoyl-[acyl-carrier protein] + proton + Nicotinamide adenine dinucleotide phosphate - reduced <-> (R)-3-Hydroxyoctadecanoyl-[acyl-carrier protein] + Nicotinamide adenine dinucleotide phosphate in the cytosol. 3-oxoacyl-[acyl-carrier-protein] reductase (n-C18:0) (EC 1.1.1.100), encoded by HMPREF9591_RS07350 or HMPREF9591_RS08385 or HMPREF9591_RS00685 or HMPREF9591_RS09060.
- (R)-3-Hydroxyoctadecanoyl-[acyl-carrier protein] -> Water + trans-octadec-2-enoyl-[acyl-carrier protein] in the cytosol. 3-hydroxyacyl-[acyl-carrier-protein] dehydratase (n-C18:0) (EC 4.2.1.59), no gene assigned.
- proton + Nicotinamide adenine dinucleotide - reduced + trans-octadec-2-enoyl-[acyl-carrier protein] -> Nicotinamide adenine dinucleotide + Octadecanoyl-ACP (n-C18:0ACP) in the cytosol. enoyl-[acyl-carrier-protein] reductase (NADH) (n-C18:0) (EC 1.3.1.9), encoded by HMPREF9591_RS09065.

Subsystem: Fatty acid synthesis